Nucleotide Salvage Pathway in Limosilactobacillus reuteri
Subsystem of Lreu_draft_1 (Lactobacillus_reuteri_MM41A_GEM), a genome-scale metabolic model of Limosilactobacillus reuteri. It holds 41 reactions and 26 genes.
The model file names no subsystems; reactions are grouped by the subsystem or pathway that their identifiers have in BiGG, VMH, KEGG or MetaCyc, so a group may be only a fragment of its pathway.

reaction | equation | compartment | EC | gene rule | PMID
Adenosine deaminase | Adenosine + H2O + H+ -> Inosine + Ammonium | cytosol | 3.5.4.4 | MBLCLPDI_00354 or LLMG_RS01565_missing | -
Purine-nucleoside phosphorylase (Inosine) | Inosine + Phosphate <-> Hypoxanthine + Alpha-D-Ribose 1-phosphate | cytosol | 2.4.2.1, 2.4.2.15 | MBLCLPDI_00120 | -
Hypoxanthine phosphoribosyltransferase (Hypoxanthine) | Hypoxanthine + 5-Phospho-alpha-D-ribose 1-diphosphate -> IMP + Diphosphate | cytosol | 2.4.2.8 | LLMG_RS05050_missing or MBLCLPDI_00285 | -
Purine-nucleoside phosphorylase (Deoxyinosine) | Deoxyinosine + Phosphate <-> 2-Deoxy-D-ribose 1-phosphate + Hypoxanthine | cytosol | 2.4.2.1, 2.4.2.4 | MBLCLPDI_00120 | -
Purine-nucleoside phosphorylase (Deoxyadenosine) | Deoxyadenosine + Phosphate <-> 2-Deoxy-D-ribose 1-phosphate + Adenine | cytosol | 2.4.2.1 | MBLCLPDI_00120 | -
Purine-nucleoside phosphorylase (Deoxyguanosine) | Deoxyguanosine + Phosphate <-> 2-Deoxy-D-ribose 1-phosphate + Guanine | cytosol | 2.4.2.1, 2.4.2.4 | MBLCLPDI_00120 | -
Thymidine phosphorylase | Phosphate + Thymidine <-> 2-Deoxy-D-ribose 1-phosphate + Thymine | cytosol | 2.4.2.2, 2.4.2.4 | MBLCLPDI_00119 | -
Guanine phosphoribosyltransferase | Guanine + 5-Phospho-alpha-D-ribose 1-diphosphate -> GMP + Diphosphate | cytosol | 2.4.2.22, 2.4.2.7, 2.4.2.8 | LLMG_RS05050_missing or MBLCLPDI_00285 | -
Guanylate kinase (GMP:ATP) | ATP + GMP <-> ADP + GDP | cytosol | 2.7.4.8 | MBLCLPDI_01308 | -
Purine-nucleoside phosphorylase (Guanosine) | Guanosine + Phosphate <-> Guanine + Alpha-D-Ribose 1-phosphate | cytosol | 2.4.2.1, 2.4.2.15 | MBLCLPDI_00120 | -
Purine-nucleoside phosphorylase (Adenosine) | Adenosine + Phosphate <-> Adenine + Alpha-D-Ribose 1-phosphate | cytosol | 2.4.2.1 | MBLCLPDI_00120 | -
Purine-nucleoside phosphorylase (Xanthosine) | Phosphate + Xanthosine <-> Alpha-D-Ribose 1-phosphate + Xanthine | cytosol | 2.4.2.-, 2.4.2.1 | MBLCLPDI_00120 | -
Xanthine phosphoribosyltransferase | 5-Phospho-alpha-D-ribose 1-diphosphate + Xanthine -> Diphosphate + Xanthosine 5'-phosphate | cytosol | 2.4.2.22, 2.4.2.8 | MBLCLPDI_01599 | -
Adenylate kinase | AMP + ATP <-> 2 ADP | cytosol | 2.7.4.3 | MBLCLPDI_01614 | -
ADPribose diphosphatase | ADPribose + H2O -> AMP + 2 H+ + Alpha-D-Ribose 5-phosphate | cytosol | 3.6.1.13 | MBLCLPDI_00682 or LLMG_RS10755_missing | -
Cytosine deaminase | Cytosine + H2O + H+ -> Ammonium + Uracil | cytosol | 3.5.4.1 | MBLCLPDI_00354 | -
Uracil phosphoribosyltransferase | 5-Phospho-alpha-D-ribose 1-diphosphate + Uracil -> Diphosphate + UMP | cytosol | 2.4.2.9 | MBLCLPDI_00505 | -
UMP kinase | ATP + UMP -> ADP + UDP | cytosol | 2.7.4.14, 2.7.4.22, 2.7.4.4 | MBLCLPDI_00771 | -
ATP:cytidine 5'-phosphotransferase | ATP + Cytidine -> ADP + CMP + H+ | cytosol | 2.7.1.213, 2.7.1.48 | MBLCLPDI_01350 | -
Cytidine kinase (GTP) | Cytidine + GTP -> CMP + GDP + H+ | cytosol | 2.7.1.213, 2.7.1.48 | MBLCLPDI_01350 | -
Cytidylate kinase (CMP) | ATP + CMP <-> ADP + CDP | cytosol | 2.7.4.14, 2.7.4.25 | MBLCLPDI_00850 | -
Nucleoside-diphosphate kinase (ATP:CDP) | ATP + CDP <-> ADP + CTP | cytosol | 2.7.4.6 | MBLCLPDI_00839 | -
Ribonucleoside triphosphate reductase  CTP | CTP + Reduced thioredoxin -> DCTP + H2O + Oxidized thioredoxin | cytosol | 1.17.4.2 | LLMG_RS07755_missing or MBLCLPDI_01454 | -
Ribonucleoside-diphosphate reductase (CDP) | CDP + Reduced thioredoxin -> DCDP + H2O + Oxidized thioredoxin | cytosol | 1.17.4.1 | MBLCLPDI_00352 and MBLCLPDI_00351 | -
Cytidylate kinase (dCMP) | ATP + DCMP <-> ADP + DCDP | cytosol | 2.7.4.13, 2.7.4.14, 2.7.4.25 | MBLCLPDI_00850 | -
Deoxyadenylate kinase | ATP + DAMP <-> ADP + DADP | cytosol | 2.7.4.11, 2.7.4.13, 2.7.4.3 | MBLCLPDI_01614 | -
Deoxyuridine kinase (ATP:Deoxyuridine) | ATP + Deoxyuridine -> ADP + DUMP + H+ | cytosol | 2.7.1.145, 2.7.1.21 | MBLCLPDI_00500 | -
Uridylate kinase (dUMP) | ATP + DUMP -> ADP + DUDP | cytosol | 2.7.4.13, 2.7.4.4, 2.7.4.9 | MBLCLPDI_00771 | -
Nucleoside-diphosphate kinase (ATP:GDP) | ATP + GDP <-> ADP + GTP | cytosol | 2.7.4.6 | MBLCLPDI_00839 | -
Nicotinate-nucleotide adenylyltransferase | ATP + H+ + Nicotinate D-ribonucleotide -> Deamino-NAD+ + Diphosphate | cytosol | 2.7.7.1, 2.7.7.18 | LLMG_RS01240_missing or MBLCLPDI_01370 | -
Ribonucleoside-diphosphate reductase (ADP) | ADP + Reduced thioredoxin -> DADP + H2O + Oxidized thioredoxin | cytosol | 1.17.4.1 | MBLCLPDI_00352 and MBLCLPDI_00351 | -
Ribonucleoside-diphosphate reductase (GDP) | GDP + Reduced thioredoxin -> DGDP + H2O + Oxidized thioredoxin | cytosol | 1.17.4.1 | MBLCLPDI_00352 and MBLCLPDI_00351 | -
Ribonucleoside-diphosphate reductase (UDP) | Reduced thioredoxin + UDP -> DUDP + H2O + Oxidized thioredoxin | cytosol | 1.17.4.1 | MBLCLPDI_00352 and MBLCLPDI_00351 | -
Ribonucleoside triphosphate reductase  ATP | ATP + Reduced thioredoxin -> DATP + H2O + Oxidized thioredoxin | cytosol | 1.17.4.2 | LLMG_RS07755_missing or MBLCLPDI_01454 | -
Ribonucleoside triphosphate reductase  GTP | GTP + Reduced thioredoxin -> DGTP + H2O + Oxidized thioredoxin | cytosol | 1.17.4.2 | LLMG_RS07755_missing or MBLCLPDI_01454 | -
Ribonucleoside triphosphate reductase  UTP | Reduced thioredoxin + UTP -> DUTP + H2O + Oxidized thioredoxin | cytosol | 1.17.4.2 | LLMG_RS07755_missing or MBLCLPDI_01454 | -
DUTP diphosphatase | DUTP + H2O -> DUMP + H+ + Diphosphate | cytosol | 3.6.1.-, 3.6.1.23, 3.6.1.9 | LLMG_RS04195_missing or MBLCLPDI_00327 | -
Thymidine kinase (ATP:thymidine) | ATP + Thymidine -> ADP + DTMP + H+ | cytosol | 2.7.1.145, 2.7.1.21 | MBLCLPDI_00500 | -
DTMP kinase | ATP + DTMP <-> ADP + DTDP | cytosol | 2.7.4.12, 2.7.4.13, 2.7.4.9 | MBLCLPDI_00359 | -
Uridine kinase  ATPUridine | ATP + Uridine -> ADP + H+ + UMP | cytosol | 2.7.1.213, 2.7.1.48 | MBLCLPDI_01350 | -
Uridine kinase (GTP:Uridine) | GTP + Uridine -> GDP + H+ + UMP | cytosol | 2.7.1.48 | MBLCLPDI_01350 | -

Genes: MBLCLPDI_00354, LLMG_RS01565_missing, MBLCLPDI_01614, MBLCLPDI_00682, LLMG_RS10755_missing, MBLCLPDI_01350, MBLCLPDI_00850, MBLCLPDI_00359, MBLCLPDI_00500, LLMG_RS04195_missing, MBLCLPDI_00327, MBLCLPDI_01308, LLMG_RS05050_missing, MBLCLPDI_00285, MBLCLPDI_00839, LLMG_RS01240_missing, MBLCLPDI_01370, MBLCLPDI_00120, MBLCLPDI_00352, MBLCLPDI_00351, LLMG_RS07755_missing, MBLCLPDI_01454, MBLCLPDI_00119, MBLCLPDI_00771, MBLCLPDI_00505, MBLCLPDI_01599